Alternate Carbon Metabolism in Leishmania major strain Friedlin
Subsystem of Published model iAC560, a genome-scale metabolic model of Leishmania major strain Friedlin. It holds 6 reactions and 6 genes.
The model file names no subsystems; reactions are grouped by the subsystem or pathway that their identifiers have in BiGG, VMH, KEGG or MetaCyc, so a group may be only a fragment of its pathway.

- N Acetyl D glucosamine 6 phosphate + H2O -> Acetate + D Glucosamine 6 phosphate in the cytosol. N-acetylglucosamine-6-phosphate deacetylase (EC 3.5.1.25), encoded by LmjF36.0040.
- D Glyceraldehyde + H + Nicotinamide adenine dinucleotide reduced <-> Glycerol + NAD+ in the cytosol. alcohol dehydrogenase (glycerol) (EC 1.1.1.21, 1.1.1.72), encoded by LmjF23.0360 or LmjF30.2090.
- D Glucose 1 phosphate <-> D Glucose 6 phosphate in the cytosol. phosphoglucomutase (EC 5.4.2.2, 5.4.2.5, 5.4.2.8), encoded by LmjF21.0640.
- D Mannose 1 phosphate <-> D Mannose 6 phosphate in the cytosol. phosphomannomutase (EC 5.4.2.8), encoded by LmjF36.1960.
- D Mannose 6 phosphate <-> D Fructose 6 phosphate in the cytosol. mannose-6-phosphate isomerase (EC 5.3.1.8), encoded by LmjF32.1580.
- 2 Deoxy D ribose 1 phosphate <-> 2 Deoxy D ribose 5 phosphate in the cytosol. phosphopentomutase (deoxyribose) (EC 5.4.2.7), no gene assigned.